Porphyrin metabolism in Homo sapiens
Subsystem of blankName (saracardoso/Metabolic_Models), a genome-scale metabolic model of Homo sapiens. It holds 18 reactions and 18 genes.

- 2-amino-3-oxoadipate + H+ -> 5-aminolevulinate + CO2 in the mitochondria. MAR04657 (EC 2.3.1.37), encoded by ALAS1 or ALAS2 or CPNE7. PMID 7592562. Closed in the default model.
- 2 5-aminolevulinate -> H+ + 2 H2O + porphobilinogen in the cytosol. MAR04744 (EC 4.2.1.24), encoded by ALAD. PMID 15144063, 2394940. Closed in the default model.
- H2O + 4 porphobilinogen -> 4 H+ + hydroxymethylbilane + 4 NH3 in the cytosol. MAR04746 (EC 2.5.1.61), encoded by HMBS. PMID 1418238.
- hydroxymethylbilane -> H2O + uroporphyrinogen III in the cytosol. MAR04748 (EC 4.2.1.75), encoded by UROS. PMID 3138984, 6466301, 7092213.
- 4 H+ + uroporphyrinogen III -> 4 CO2 + coproporphyrinogen III in the cytosol. MAR04750 (EC 4.1.1.37), encoded by UROD.
- coproporphyrinogen III + 2 H+ + O2 -> 2 CO2 + 2 H2O + protoporphyrinogen IX in the cytosol. MAR04752 (EC 1.3.3.3), encoded by CPOX. PMID 11248690, 16176984, 16239244.
- 3 O2 + protoporphyrinogen IX -> 3 H2O2 + protoporphyrin in the cytosol. MAR04757 (EC 1.3.3.4), encoded by PPOX.
- coproporphyrin III + 6 H+ <-> coproporphyrinogen III in the cytosol. MAR04770, no gene assigned. PMID 11281297.
- 6 H+ + uroporphyrin I <-> uroporphyrinogen III in the cytosol. MAR04769, no gene assigned. PMID 11281297.
- H2O + uroporphyrinogen I <-> hydroxymethylbilane in the cytosol. MAR04771, no gene assigned.
- 3 O2 + protoporphyrinogen IX -> 3 H2O2 + protoporphyrin in the mitochondria. MAR04755 (EC 1.3.3.4), encoded by PPOX. PMID 14535846, 16621625, 9578577.
- Fe2+ [mitochondria] + protoporphyrin [mitochondria] -> 2 H+ [cytosol] + heme [mitochondria]. MAR04758 (EC 4.99.1.1), encoded by FECH. PMID 11175906, 11215517, 11853551, 11947230, 1624416, 182145, 2310748, 3196293, 3702737, 406931, 6425295, 7309736, 8818224, 9712849, 9808757. Closed in the default model.
- biliverdin + H+ + NADH -> bilirubin + NAD+ in the cytosol. MAR04764 (EC 1.3.1.24), encoded by BLVRB or BLVRA.
- 4 H+ + uroporphyrinogen I -> 4 CO2 + coproporphyrinogen I in the cytosol. MAR04772 (EC 4.1.1.37), encoded by UROD. PMID 17360334.
- coproporphyrin I + 6 H+ <-> coproporphyrinogen I in the cytosol. MAR04773, no gene assigned. PMID 11281297.
- biliverdin + H+ + NADPH -> bilirubin + NADP+ in the cytosol. MAR08634 (EC 1.5.1.30, 1.3.1.24), encoded by BLVRB or BLVRA.
- 4 Fe2+ + 4 H+ + O2 -> 4 Fe3+ + 2 H2O in the extracellular. MAR03991 (EC 1.16.3.1), encoded by CP or HPS3 or FXN or FTH1 or FTMT. PMID 16405854, 2154449, 9162052, 9722559.
- ascorbate + 2 Fe3+ -> dehydroascorbic acid + 2 Fe2+ + 2 H+ in the extracellular. MAR06395 (EC 1.-.-.-), encoded by CYBRD1.

Genes: CP, HPS3, FXN, FTH1, FTMT, ALAS1, ALAS2, CPNE7, ALAD, HMBS, UROS, UROD, CPOX, PPOX, FECH, BLVRB, BLVRA, CYBRD1